One subsystem of Path2Models BMID000000140679, a genome-scale metabolic model of Streptococcus parasanguinis (strain ATCC 15912 / DSM 6778 / CIP 104372 / LMG 14537): 43 reactions and 12 genes.
The model assigns no subsystems; reactions are grouped by the KEGG pathway of their KEGG reaction, so a group may be only a fragment of its pathway. Arrows are two-way because the pipeline did not curate directions.

1. Hexadecanoyl-[acyl-carrier protein]:malonyl-CoA C-acyltransferase(decarboxylating, oxoacyl- and enoyl-reducing), EC 1.3.1.9, 2.3.1.86
   H(+) + NADH(2-) + trans-Hexadec-2-enoyl-[acp] <=> NAD(+) + palmitoyl-[acyl-carrier protein]  (intracellular)
   Genes: fabK

2. R07762, EC 2.3.1.179, 2.3.1.199, 2.3.1.41
   CO(2) + 3-Oxostearoyl-[acp] + holo-[acyl-carrier protein] <=> carboxyacetyl-[acyl-carrier protein] + palmitoyl-[acyl-carrier protein]  (intracellular)
   Genes: fabF

3. Hexadecanoyl-[acyl-carrier protein:malonyl-CoA C-acyltransferase(decarboxylating, oxoacyl- and enoyl-reducing and thioester-hydrolysing), EC 1.3.1.10, 2.3.1.85
   H(+) + trans-Hexadec-2-enoyl-[acp] + NADPH <=> NADP(+) + palmitoyl-[acyl-carrier protein]  (intracellular)
   Genes: fabK

4. R07763, EC 1.1.1.100
   H(+) + 3-Oxostearoyl-[acp] + NADPH <=> 3-Hydroxyoctadecanoyl-[acp] + NADP(+)  (intracellular)
   Genes: HMPREF0833_RS00730 or fabG

5. R07764, EC 4.2.1.134
   H2O + (2E)-Octadecenoyl-[acp] <=> 3-Hydroxyoctadecanoyl-[acp]  (intracellular)
   Genes: fabZ

6. (3R)-3-Hydroxypalmitoyl-[acyl-carrier-protein]:NADP+ oxidoreductase, EC 1.1.1.100, 2.3.1.85, 2.3.1.86
   H(+) + 3-oxopalmitoyl-[acyl-carrier protein] + NADPH <=> (3R)-3-Hydroxypalmitoyl-[acyl-carrier protein] + NADP(+)  (intracellular)
   Genes: HMPREF0833_RS00730 or fabG

7. (3R)-3-Hydroxypalmitoyl-[acyl-carrier-protein] hydro-lyase, EC 2.3.1.85, 2.3.1.86, 4.2.1.59, 4.2.1.61
   H2O + trans-Hexadec-2-enoyl-[acp] <=> (3R)-3-Hydroxypalmitoyl-[acyl-carrier protein]  (intracellular)
   Genes: fabZ

8. (3R)-3-Hydroxytetradecanoyl-[acyl-carrier-protein]:NADP+ oxidoreductase, EC 1.1.1.100, 2.3.1.85, 2.3.1.86
   H(+) + 3-Oxotetradecanoyl-[acp] + NADPH <=> (3R)-3-Hydroxytetradecanoyl-[acyl-carrier protein] + NADP(+)  (intracellular)
   Genes: HMPREF0833_RS00730 or fabG

9. (3R)-3-Hydroxypalmitoyl-[acyl-carrier-protein] hydro-lyase, EC 2.3.1.85, 2.3.1.86, 4.2.1.59, 4.2.1.61
   H2O + trans-Tetradec-2-enoyl-[acp] <=> (3R)-3-Hydroxytetradecanoyl-[acyl-carrier protein]  (intracellular)
   Genes: fabZ

10. (3R)-3-Hydroxydodecanoyl-[acyl-carrier-protein]:NADP+ oxidoreductase, EC 1.1.1.100, 2.3.1.85, 2.3.1.86
   H(+) + 3-Oxododecanoyl-[acp] + NADPH <=> (R)-3-Hydroxydodecanoyl-[acp] + NADP(+)  (intracellular)
   Genes: HMPREF0833_RS00730 or fabG

11. (3R)-3-Hydroxybutanoyl-[acyl-carrier-protein] hydro-lyase, EC 2.3.1.85, 2.3.1.86, 4.2.1.58, 4.2.1.59, 4.2.1.60, 4.2.1.61
   H2O + trans-Dodec-2-enoyl-[acp] <=> (R)-3-Hydroxydodecanoyl-[acp]  (intracellular)
   Genes: fabZ

12. (3R)-3-Hydroxydecanoyl-[acyl-carrier-protein]:NADP+ oxidoreductase, EC 1.1.1.100, 2.3.1.85, 2.3.1.86
   H(+) + 3-Oxodecanoyl-[acp] + NADPH <=> (3R)-3-Hydroxydecanoyl-[acyl-carrier protein] + NADP(+)  (intracellular)
   Genes: HMPREF0833_RS00730 or fabG

13. (3R)-3-Hydroxybutanoyl-[acyl-carrier-protein] hydro-lyase, EC 2.3.1.85, 2.3.1.86, 4.2.1.58, 4.2.1.59, 4.2.1.60, 4.2.1.61
   H2O + trans-Dec-2-enoyl-[acp] <=> (3R)-3-Hydroxydecanoyl-[acyl-carrier protein]  (intracellular)
   Genes: fabZ

14. (3R)-3-Hydroxyoctanoyl-[acyl-carrier-protein]:NADP+ oxidoreductase, EC 1.1.1.100, 2.3.1.85, 2.3.1.86
   H(+) + 3-Oxooctanoyl-[acp] + NADPH <=> (3R)-3-Hydroxyoctanoyl-[acyl-carrier protein] + NADP(+)  (intracellular)
   Genes: HMPREF0833_RS00730 or fabG

15. (3R)-3-Hydroxybutanoyl-[acyl-carrier-protein] hydro-lyase, EC 2.3.1.85, 2.3.1.86, 4.2.1.58, 4.2.1.59, 4.2.1.61
   H2O + trans-Oct-2-enoyl-[acp] <=> (3R)-3-Hydroxyoctanoyl-[acyl-carrier protein]  (intracellular)
   Genes: fabZ

16. (3R)-3-Hydroxyhexanoyl-[acyl-carrier-protein]:NADP+ oxidoreductase, EC 1.1.1.100, 2.3.1.85, 2.3.1.86
   H(+) + 3-Oxohexanoyl-[acp] + NADPH <=> (R)-3-Hydroxyhexanoyl-[acp] + NADP(+)  (intracellular)
   Genes: HMPREF0833_RS00730 or fabG

17. (3R)-3-Hydroxybutanoyl-[acyl-carrier-protein] hydro-lyase, EC 2.3.1.85, 2.3.1.86, 4.2.1.58, 4.2.1.59
   H2O + trans-Hex-2-enoyl-[acp] <=> (R)-3-Hydroxyhexanoyl-[acp]  (intracellular)
   Genes: fabZ

18. (3R)-3-Hydroxybutanoyl-[acyl-carrier protein]:NADP+ oxidoreductase, EC 1.1.1.100, 2.3.1.85, 2.3.1.86
   H(+) + acetoacetyl-[acyl-carrier protein] + NADPH <=> NADP(+) + (3R)-3-Hydroxybutanoyl-[acyl-carrier protein]  (intracellular)
   Genes: HMPREF0833_RS00730 or fabG

19. (3R)-3-Hydroxybutanoyl-[acyl-carrier-protein] hydro-lyase, EC 4.2.1.58, 4.2.1.59
   H2O + But-2-enoyl-[acyl-carrier protein] <=> (3R)-3-Hydroxybutanoyl-[acyl-carrier protein]  (intracellular)
   Genes: fabZ

20. Tetradecanoyl-[acyl-carrier protein]:malonyl-CoA C-acyltransferase(decarboxylating, oxoacyl- and enoyl-reducing and thioester-hydrolysing), EC 1.3.1.10, 2.3.1.85
   H(+) + trans-Tetradec-2-enoyl-[acp] + NADPH <=> NADP(+) + myristoyl-[acyl-carrier protein]  (intracellular)
   Genes: fabK

21. Tetradecanoyl-[acyl-carrier protein]:malonyl-CoA C-acyltransferase(decarboxylating, oxoacyl- and enoyl-reducing), EC 1.3.1.9, 2.3.1.86
   H(+) + NADH(2-) + trans-Tetradec-2-enoyl-[acp] <=> myristoyl-[acyl-carrier protein] + NAD(+)  (intracellular)
   Genes: fabK

22. Tetradecanoyl-[acyl-carrier protein]:malonyl-[acyl-carrier-protein] C-acyltransferase (decarboxylating), EC 2.3.1.179, 2.3.1.180, 2.3.1.41, 2.3.1.85, 2.3.1.86
   CO(2) + 3-oxopalmitoyl-[acyl-carrier protein] + holo-[acyl-carrier protein] <=> carboxyacetyl-[acyl-carrier protein] + myristoyl-[acyl-carrier protein]  (intracellular)
   Genes: fabF

23. Acyl-[acyl-carrier-protein]:malonyl-[acyl-carrier-protein] C-acyltransferase (decarboxylating), EC 2.3.1.179, 2.3.1.180, 2.3.1.41, 2.3.1.85, 2.3.1.86
   acetyl-[acyl-carrier protein] + carboxyacetyl-[acyl-carrier protein] <=> acetoacetyl-[acyl-carrier protein] + CO(2) + holo-[acyl-carrier protein]  (intracellular)
   Genes: HMPREF0833_RS02550 or HMPREF0833_RS09755 or fabF

24. acetyl-CoA:[acyl-carrier-protein] S-acetyltransferase, EC 2.3.1.179, 2.3.1.180, 2.3.1.38, 2.3.1.41, 2.3.1.85, 2.3.1.86
   CoA + acetyl-[acyl-carrier protein] <=> acetyl-CoA(4-) + holo-[acyl-carrier protein]  (intracellular)
   Genes: HMPREF0833_RS02550 or HMPREF0833_RS09755

25. dodecanoyl-[acyl-carrier-protein]:malonyl-[acyl-carrier-protein] C-acyltransferase (decarboxylating), EC 2.3.1.179, 2.3.1.180, 2.3.1.41, 2.3.1.85, 2.3.1.86
   CO(2) + 3-Oxotetradecanoyl-[acp] + holo-[acyl-carrier protein] <=> carboxyacetyl-[acyl-carrier protein] + a dodecanoyl-[acp]  (intracellular)
   Genes: fabF

26. Dodecanoyl-[acyl-carrier protein]:malonyl-CoA C-acyltransferase(decarboxylating, oxoacyl- and enoyl-reducing), EC 1.3.1.9, 2.3.1.86
   H(+) + NADH(2-) + trans-Dodec-2-enoyl-[acp] <=> a dodecanoyl-[acp] + NAD(+)  (intracellular)
   Genes: fabK

27. Dodecanoyl-[acyl-carrier protein]: malonyl-CoA C-acyltransferase(decarboxylating, oxoacyl- and enoyl-reducing and thioester-hydrolysing), EC 1.3.1.10, 2.3.1.85
   H(+) + trans-Dodec-2-enoyl-[acp] + NADPH <=> NADP(+) + a dodecanoyl-[acp]  (intracellular)
   Genes: fabK

28. Dodecanoyl-[acyl-carrier-protein] hydrolase, EC 3.1.2.14, 3.1.2.21
   H2O + a dodecanoyl-[acp] <=> H(+) + laurate + holo-[acyl-carrier protein]  (intracellular)

29. Decanoyl-[acyl-carrier protein]:malonyl-[acyl-carrier-protein] C-acyltransferase (decarboxylating), EC 2.3.1.179, 2.3.1.180, 2.3.1.41, 2.3.1.85, 2.3.1.86
   CO(2) + 3-Oxododecanoyl-[acp] + holo-[acyl-carrier protein] <=> decanoyl-[acyl-carrier protein] + carboxyacetyl-[acyl-carrier protein]  (intracellular)
   Genes: fabF

30. Decanoyl-[acyl-carrier protein]:malonyl-CoA C-acyltransferase(decarboxylating, oxoacyl- and enoyl-reducing), EC 1.3.1.9, 2.3.1.86
   H(+) + NADH(2-) + trans-Dec-2-enoyl-[acp] <=> decanoyl-[acyl-carrier protein] + NAD(+)  (intracellular)
   Genes: fabK

31. Decanoyl-[acyl-carrier protein]:malonyl-CoA C-acyltransferase(decarboxylating, oxoacyl- and enoyl-reducing and thioester-hydrolysing), EC 1.3.1.10, 2.3.1.85
   H(+) + trans-Dec-2-enoyl-[acp] + NADPH <=> decanoyl-[acyl-carrier protein] + NADP(+)  (intracellular)
   Genes: fabK

32. Octanoyl-[acyl-carrier protein]:malonyl-CoA C-acyltransferase(decarboxylating, oxoacyl- and enoyl-reducing and thioester-hydrolysing), EC 1.3.1.10, 2.3.1.85
   H(+) + trans-Oct-2-enoyl-[acp] + NADPH <=> NADP(+) + octanoyl-[acyl-carrier protein]  (intracellular)
   Genes: fabK

33. Hexanoyl-[acyl-carrier protein]:oxoacyl- and enoyl-reducing and thioester-hydrolysing), EC 1.3.1.10, 2.3.1.85
   H(+) + trans-Hex-2-enoyl-[acp] + NADPH <=> Hexanoyl-[acp] + NADP(+)  (intracellular)
   Genes: fabK

34. Hexanoyl-[acyl-carrier protein]:malonyl-CoA C-acyltransferase(decarboxylating, oxoacyl- and enoyl-reducing), EC 1.3.1.9, 2.3.1.86
   H(+) + NADH(2-) + trans-Hex-2-enoyl-[acp] <=> Hexanoyl-[acp] + NAD(+)  (intracellular)
   Genes: fabK

35. hexanoyl-[acyl-carrier protein]:malonyl-[acyl-carrier-protein] C-acyltransferase (decarboxylating), EC 2.3.1.179, 2.3.1.180, 2.3.1.41, 2.3.1.85, 2.3.1.86
   CO(2) + 3-Oxooctanoyl-[acp] + holo-[acyl-carrier protein] <=> carboxyacetyl-[acyl-carrier protein] + Hexanoyl-[acp]  (intracellular)
   Genes: fabF

36. Octanoyl-[acyl-carrier protein]:malonyl-[acyl-carrier-protein] C-acyltransferase (decarboxylating), EC 2.3.1.179, 2.3.1.180, 2.3.1.41, 2.3.1.85, 2.3.1.86
   CO(2) + 3-Oxodecanoyl-[acp] + holo-[acyl-carrier protein] <=> carboxyacetyl-[acyl-carrier protein] + octanoyl-[acyl-carrier protein]  (intracellular)
   Genes: fabF

37. butyryl-[acyl-carrier protein]:malonyl-[acyl-carrier-protein] C-acyltransferase (decarboxylating), EC 2.3.1.179, 2.3.1.180, 2.3.1.41, 2.3.1.85, 2.3.1.86
   CO(2) + 3-Oxohexanoyl-[acp] + holo-[acyl-carrier protein] <=> carboxyacetyl-[acyl-carrier protein] + Butyryl-[acp]  (intracellular)
   Genes: fabF

38. Butyryl-[acyl-carrier protein]:malonyl-CoA C-acyltransferase(decarboxylating, oxoacyl- and enoyl-reducing), EC 1.3.1.9, 2.3.1.86
   H(+) + NADH(2-) + But-2-enoyl-[acyl-carrier protein] <=> Butyryl-[acp] + NAD(+)  (intracellular)
   Genes: fabK

39. Butyryl-[acyl-carrier protein]:malonyl-CoA C-acyltransferase(decarboxylating, oxoacyl- and enoyl-reducing and thioester-hydrolysing), EC 1.3.1.10
   H(+) + But-2-enoyl-[acyl-carrier protein] + NADPH <=> Butyryl-[acp] + NADP(+)  (intracellular)
   Genes: fabK

40. Octanoyl-[acyl-carrier protein]:malonyl-CoA C-acyltransferase(decarboxylating, oxoacyl- and enoyl-reducing), EC 1.3.1.9, 2.3.1.86
   H(+) + NADH(2-) + trans-Oct-2-enoyl-[acp] <=> NAD(+) + octanoyl-[acyl-carrier protein]  (intracellular)
   Genes: fabK

41. R07765, EC 1.3.1.93
   H(+) + NADH(2-) + (2E)-Octadecenoyl-[acp] <=> Octadecanoyl-[acyl-carrier protein] + NAD(+)  (intracellular)
   Genes: fabK

42. Malonyl-CoA:[acyl-carrier-protein] S-malonyltransferase, EC 2.3.1.0, 2.3.1.39, 2.3.1.85, 2.3.1.86
   CoA + carboxyacetyl-[acyl-carrier protein] <=> malonyl-CoA(5-) + holo-[acyl-carrier protein]  (intracellular)
   Genes: fabD

43. Acetyl-CoA:carbon-dioxide ligase (ADP-forming), EC 6.4.1.2
   H(+) + malonyl-CoA(5-) + ADP + phosphate <=> acetyl-CoA(4-) + ATP + bicarbonate  (intracellular)
   Genes: accB or HMPREF0833_RS09795 or accD or HMPREF0833_RS09805

Genes: fabK, fabZ, fabF, HMPREF0833_RS00730, fabG, HMPREF0833_RS02550, HMPREF0833_RS09755, fabD, accB, HMPREF0833_RS09795, accD, HMPREF0833_RS09805

Subsystem: Fatty acid biosynthesis